Drug metabolism - other enzymes in Leptospira interrogans serovar Copenhageni
Subsystem of 44275.5 (emmamglass/PATHGENN), a genome-scale metabolic model of Leptospira interrogans serovar Copenhageni. It holds 7 reactions and 8 genes.
The model file names no subsystems; reactions are grouped by the subsystem or pathway that their identifiers have in BiGG, VMH, KEGG or MetaCyc, so a group may be only a fragment of its pathway.
Gene identifiers with a prefix, such as lil:LA_4295, appear to be sequence matches in KEGG and can belong to other species.

1. 6-Methylthiopurine 5'-Monophosphate Ribonucleotide:Diphosphate Phospho-D-Ribosyltransferase (rxn11766_c), EC 2.4.2.8
   6-Methylmercaptopurine + PRPP <=> 6-Methylthioinosine-5'-monophosphate + PPi + H+  (cytosol)
   Genes: lil:LA_4295 or paeu:BN889_05176

2. 6-Thioinosine 5'-Monophosphate:Diphosphate Phospho-D-Ribosyltransferase (rxn11765_c), EC 2.4.2.8
   Mercaptopurine + PRPP <=> 6-Thioinosine 5'-monophosphate + PPi + H+  (cytosol)
   Genes: lil:LA_4295 or paeu:BN889_05176

3. 6-thioinosine 5'-monophosphate:NAD+ oxidoreductase (rxn11768_c), EC 1.1.1.205
   H2O + NAD + 6-Thioinosine 5'-monophosphate <=> 6-Thioxanthine 5'-monophosphate + NADH + H+  (cytosol)
   Genes: ftu:FTT_1317c or lil:LA_1986

4. 6-Thioxanthine 5'-Monophosphate:L-Glutamine Amido-Ligase (Amp-Forming) (rxn11772_c), EC 6.3.5.2
   6-Thioxanthine 5'-monophosphate + H2O + ATP + L-Glutamine <=> 6-Thioguanosine monophosphate + PPi + AMP + L-Glutamate + 3 H+  (cytosol)
   Genes: lil:LA_2087 or axo:NH44784_059261

5. 6-Thioguanosine Monophosphate:Diphosphate Phospho-D-Ribosyltransferase (rxn11773_c), EC 2.4.2.8
   Thioguanine + PRPP <=> PPi + H+ + 6-Thioguanosine monophosphate  (cytosol)
   Genes: lil:LA_4295 or paeu:BN889_05176

6. 5'-deoxy-5-fluorocytidine aminohydrolase (rxn11749_c), EC 3.5.4.5
   5'-Deoxy-5-fluorocytidine + H2O + H+ <=> Doxifluridine + NH3  (cytosol)
   Genes: dau:Daud_2046

7. ATP:5-fluorouridine 5'-phosphotransferase (rxn11760_c), EC 2.7.1.48
   5-Fluorouridine + ATP <=> 5-Fluorouridine monophosphate + ADP + H+  (cytosol)
   Genes: tpx:Turpa_2698